Lactobacillus crispatus strain VMC8 (Tjmoutinho/Lactobacillus): Exchange and demand reactions
Organism: Lactobacillus crispatus
93 reactions.

Boundary reactions, extracellular, both ways: H+; L-methionine R-oxide; Pb; Glycine; L-alanylglycine; ala-L-Thr-L; ala-L-glu-L; Salicin; Cd2+; GLUM; D-Fructose; Glycerol-3-phosphate; H2O; Cu2+; D-Mannitol; Cys-Gly; NH3; Maltose; Glycerol; Gly-Met; Phosphate; L-Methionine; Zn2+; ala-L-asp-L; Sucrose; Dulcose; Gly-Phe; D-Serine; L-Glutamate; GABA; L-Serine; D-Methionine; N-Acetyl-D-glucosamine; Gly-Cys; Ursin; XAN; Gly-Gln; Riboflavin; Amylotriose; Sorbitol; D-Alanine; Mg; L-Malate; Na+; D-Mannose; Gly-Tyr; fe3; Mn2+; Co2+; L-Methionine S-oxide; 2-Oxoglutarate; Hg2+; Ala-Leu; gly-asp-L; D-Glucose; TRHL; gly-pro-L; Maltohexaose; Gly-Leu; O2; gly-glu-L; Ala-Gln; Uracil; L-Glutamine; met-L-ala-L; gly-asn-L; K+; Ala-His; Thiamin; CELB; CO2; Folate; Ca2+; CoA; L-Arginine; L-Tryptophan; Sulfate; meso-2,6-Diaminopimelate; L-Valine; Cobinamide; Menaquinone 7; Dephospho-CoA; Cl-; GTP; dGTP; Putrescine; ocdca; Heme; L-Isoleucine; NADP; Spermidine; L-Lysine.

Boundary reactions, cytosol, both ways: Biomass.